MegaModel for ASV00516;seqs=38063;samples=113 from 1 members (ModelSEED/MicrobiomeNotebooks): Glycerophospholipid metabolism (part 2 of 2)
Organism: an organism or community that the file does not name
135 reactions and 10 genes.
The model file names no subsystems; reactions are grouped by the subsystem or pathway that their identifiers have in BiGG, VMH, KEGG or MetaCyc, so a group may be only a fragment of its pathway.

68. Glycerophosphodiester Phosphodiesterase (Glycerophosphocholine) (GPDDA1), EC 3.1.4.2, 3.1.4.46
   sn-Glycero-3-phosphocholine + H2O -> Choline + Glycerol 3-phosphate + H+  (cytosol)
   Genes: Candidatus_Borkfalki_ceftriaxoniphila_HDS1380.RAST.CDS.137

69. glycerol-3-phosphate acyltransferase (C12:0) (G3PAT120), EC 2.3.1.15
   Glycerol 3-phosphate + Dodecanoyl-ACP (n-C12:0ACP) -> 1-acyl-sn-glycerol 3-phosphate(2-) + acyl carrier protein  (cytosol)
   Genes: Candidatus_Borkfalki_ceftriaxoniphila_HDS1380.RAST.CDS.1187 and Candidatus_Borkfalki_ceftriaxoniphila_HDS1380.RAST.CDS.1652

70. 1-tetradecanoyl-sn-glycerol 3-phosphate O-acyltransferase (n-C12:0) (AGPAT120), EC 2.3.1.51
   1-acyl-sn-glycerol 3-phosphate(2-) + Dodecanoyl-ACP (n-C12:0ACP) -> 1,2-didodecanoyl-sn-glycerol 3-phosphate + acyl carrier protein  (cytosol)
   Genes: Candidatus_Borkfalki_ceftriaxoniphila_HDS1380.RAST.CDS.2308

71. CDP-diacylglycerol synthetase (n-C12:0) (DASYN120), EC 2.7.7.41
   CTP + H+ + 1,2-didodecanoyl-sn-glycerol 3-phosphate -> CDP-1,2-didodecanoylglycerol + Diphosphate  (cytosol)
   Genes: Candidatus_Borkfalki_ceftriaxoniphila_HDS1380.RAST.CDS.1161

72. Phosphatidylglycerol synthase (n-C12:0) (PGSA120), EC 2.7.8.5
   CDP-1,2-didodecanoylglycerol + Glycerol 3-phosphate -> Phosphatidylglycerophosphate (didodecanoyl, n-C12:0) + CMP + H+  (cytosol)
   Genes: Candidatus_Borkfalki_ceftriaxoniphila_HDS1380.RAST.CDS.1869

73. Lysophospholipase L1 (2-acylglycerophosphotidate, n-C12:0) (LPLIPAL1A120), EC 3.1.1.5
   1-acyl-sn-glycerol 3-phosphate(2-) + H2O -> laurate + Glycerol 3-phosphate + H+  (cytosol)
   Genes: Candidatus_Borkfalki_ceftriaxoniphila_HDS1380.RAST.CDS.1521

74. glycerol-3-phosphate acyltransferase (C14:0) (G3PAT140), EC 2.3.1.15
   Glycerol 3-phosphate + Myristoyl-ACP (n-C14:0ACP) -> 1-tetradecanoyl-sn-glycerol 3-phosphate + acyl carrier protein  (cytosol)
   Genes: Candidatus_Borkfalki_ceftriaxoniphila_HDS1380.RAST.CDS.1187 and Candidatus_Borkfalki_ceftriaxoniphila_HDS1380.RAST.CDS.1652

75. 1-tetradecanoyl-sn-glycerol 3-phosphate O-acyltransferase (n-C14:0) (AGPAT140), EC 2.3.1.51
   1-tetradecanoyl-sn-glycerol 3-phosphate + Myristoyl-ACP (n-C14:0ACP) -> acyl carrier protein + 1,2-ditetradecanoyl-sn-glycerol 3-phosphate  (cytosol)
   Genes: Candidatus_Borkfalki_ceftriaxoniphila_HDS1380.RAST.CDS.2308

76. Lysophospholipase L1 (2-acylglycerophosphotidate, n-C14:0) (LPLIPAL1A140), EC 3.1.1.5
   1-tetradecanoyl-sn-glycerol 3-phosphate + H2O -> Glycerol 3-phosphate + H+ + tetradecanoate (n-C14:0)  (cytosol)
   Genes: Candidatus_Borkfalki_ceftriaxoniphila_HDS1380.RAST.CDS.1521

77. glycerol-3-phosphate acyltransferase (C14:1) (G3PAT141), EC 2.3.1.15
   Glycerol 3-phosphate + cis-tetradec-7-enoyl-[acyl-carrier protein] (n-C14:1) -> 1-tetradec-7-enoyl-sn-glycerol 3-phosphate + acyl carrier protein  (cytosol)
   Genes: Candidatus_Borkfalki_ceftriaxoniphila_HDS1380.RAST.CDS.1187 and Candidatus_Borkfalki_ceftriaxoniphila_HDS1380.RAST.CDS.1652

78. 1-tetradec-7-enoyl-sn-glycerol 3-phosphate O-acyltransferase (n-C14:1) (AGPAT141), EC 2.3.1.51
   1-tetradec-7-enoyl-sn-glycerol 3-phosphate + cis-tetradec-7-enoyl-[acyl-carrier protein] (n-C14:1) -> 1,2-ditetradec-7-enoyl-sn-glycerol 3-phosphate + acyl carrier protein  (cytosol)
   Genes: Candidatus_Borkfalki_ceftriaxoniphila_HDS1380.RAST.CDS.2308

79. CDP-diacylglycerol synthetase (n-C14:1) (DASYN141), EC 2.7.7.41
   CTP + H+ + 1,2-ditetradec-7-enoyl-sn-glycerol 3-phosphate -> CDP-1,2-ditetradec-7-enoylglycerol + Diphosphate  (cytosol)
   Genes: Candidatus_Borkfalki_ceftriaxoniphila_HDS1380.RAST.CDS.1161

80. Phosphatidylglycerol synthase (n-C14:1) (PGSA141), EC 2.7.8.5
   CDP-1,2-ditetradec-7-enoylglycerol + Glycerol 3-phosphate -> Phosphatidylglycerophosphate (ditetradec-7-enoyl, n-C14:1) + CMP + H+  (cytosol)
   Genes: Candidatus_Borkfalki_ceftriaxoniphila_HDS1380.RAST.CDS.1869

81. Lysophospholipase L1 (2-acylglycerophosphotidate, n-C14:1) (LPLIPAL1A141), EC 3.1.1.5
   1-tetradec-7-enoyl-sn-glycerol 3-phosphate + H2O -> tetradecenoate (n-C14:1) + Glycerol 3-phosphate + H+  (cytosol)
   Genes: Candidatus_Borkfalki_ceftriaxoniphila_HDS1380.RAST.CDS.1521

82. glycerol-3-phosphate acyltransferase (C16:0) (G3PAT160), EC 2.3.1.15
   Glycerol 3-phosphate + Palmitoyl-ACP (n-C16:0ACP) -> 1-hexadecanoyl-sn-glycerol 3-phosphate + acyl carrier protein  (cytosol)
   Genes: Candidatus_Borkfalki_ceftriaxoniphila_HDS1380.RAST.CDS.1187 and Candidatus_Borkfalki_ceftriaxoniphila_HDS1380.RAST.CDS.1652

83. 1-hexadecanoyl-sn-glycerol 3-phosphate O-acyltransferase (n-C16:0) (AGPAT160), EC 2.3.1.51
   1-hexadecanoyl-sn-glycerol 3-phosphate + Palmitoyl-ACP (n-C16:0ACP) -> acyl carrier protein + 1,2-dihexadecanoyl-sn-glycerol 3-phosphate  (cytosol)
   Genes: Candidatus_Borkfalki_ceftriaxoniphila_HDS1380.RAST.CDS.2308

84. Lysophospholipase L1 (2-acylglycerophosphotidate, n-C16:0) (LPLIPAL1A160), EC 3.1.1.5
   1-hexadecanoyl-sn-glycerol 3-phosphate + H2O -> Glycerol 3-phosphate + H+ + Hexadecanoate (n-C16:0)  (cytosol)
   Genes: Candidatus_Borkfalki_ceftriaxoniphila_HDS1380.RAST.CDS.1521

85. glycerol-3-phosphate acyltransferase (C16:1) (G3PAT161), EC 2.3.1.15
   Glycerol 3-phosphate + cis-hexadec-9-enoyl-[acyl-carrier protein] (n-C16:1) -> 1-hexadec-9-enoyl-sn-glycerol 3-phosphate + acyl carrier protein  (cytosol)
   Genes: Candidatus_Borkfalki_ceftriaxoniphila_HDS1380.RAST.CDS.1652 and Candidatus_Borkfalki_ceftriaxoniphila_HDS1380.RAST.CDS.1187

86. 1-hexadec-7-enoyl-sn-glycerol 3-phosphate O-acyltransferase (n-C16:1) (AGPAT161), EC 2.3.1.51
   1-hexadec-9-enoyl-sn-glycerol 3-phosphate + cis-hexadec-9-enoyl-[acyl-carrier protein] (n-C16:1) -> 1,2-dihexadec-9-enoyl-sn-glycerol 3-phosphate + acyl carrier protein  (cytosol)
   Genes: Candidatus_Borkfalki_ceftriaxoniphila_HDS1380.RAST.CDS.2308

87. CDP-diacylglycerol synthetase (n-C16:1) (DASYN161), EC 2.7.7.41
   CTP + H+ + 1,2-dihexadec-9-enoyl-sn-glycerol 3-phosphate -> CDP-1,2-dihexadec-9-enoylglycerol + Diphosphate  (cytosol)
   Genes: Candidatus_Borkfalki_ceftriaxoniphila_HDS1380.RAST.CDS.1161

88. Phosphatidylglycerol synthase (n-C16:1) (PGSA161), EC 2.7.8.5
   CDP-1,2-dihexadec-9-enoylglycerol + Glycerol 3-phosphate -> Phosphatidylglycerophosphate (dihexadec-9-enoyl, n-C16:1) + CMP + H+  (cytosol)
   Genes: Candidatus_Borkfalki_ceftriaxoniphila_HDS1380.RAST.CDS.1869

89. Lysophospholipase L1 (2-acylglycerophosphotidate, n-C16:1) (LPLIPAL1A161), EC 3.1.1.5
   1-hexadec-9-enoyl-sn-glycerol 3-phosphate + H2O -> Glycerol 3-phosphate + H+ + Hexadecenoate (n-C16:1)  (cytosol)
   Genes: Candidatus_Borkfalki_ceftriaxoniphila_HDS1380.RAST.CDS.1521

90. glycerol-3-phosphate acyltransferase (C18:0) (G3PAT180), EC 2.3.1.15
   Glycerol 3-phosphate + Octadecanoyl-ACP (n-C18:0ACP) -> 1-octadecanoyl-sn-glycerol 3-phosphate + acyl carrier protein  (cytosol)
   Genes: Candidatus_Borkfalki_ceftriaxoniphila_HDS1380.RAST.CDS.1652 and Candidatus_Borkfalki_ceftriaxoniphila_HDS1380.RAST.CDS.1187

91. 1-octadecanoyl-sn-glycerol 3-phosphate O-acyltransferase (n-C18:0) (AGPAT180), EC 2.3.1.51
   Octadecanoyl-ACP (n-C18:0ACP) + 1-octadecanoyl-sn-glycerol 3-phosphate -> acyl carrier protein + 1,2-dioctadecanoyl-sn-glycerol 3-phosphate  (cytosol)
   Genes: Candidatus_Borkfalki_ceftriaxoniphila_HDS1380.RAST.CDS.2308

92. Lysophospholipase L1 (2-acylglycerophosphotidate, n-C18:0) (LPLIPAL1A180), EC 3.1.1.5
   1-octadecanoyl-sn-glycerol 3-phosphate + H2O -> Glycerol 3-phosphate + H+ + octadecanoate (n-C18:0)  (cytosol)
   Genes: Candidatus_Borkfalki_ceftriaxoniphila_HDS1380.RAST.CDS.1521

93. glycerol-3-phosphate acyltransferase (C18:1) (G3PAT181), EC 2.3.1.15
   Glycerol 3-phosphate + cis-octadec-11-enoyl-[acyl-carrier protein] (n-C18:1) -> 1-octadec-11-enoyl-sn-glycerol 3-phosphate + acyl carrier protein  (cytosol)
   Genes: Candidatus_Borkfalki_ceftriaxoniphila_HDS1380.RAST.CDS.1187 and Candidatus_Borkfalki_ceftriaxoniphila_HDS1380.RAST.CDS.1652

94. 1-octadec-7-enoyl-sn-glycerol 3-phosphate O-acyltransferase (n-C18:1) (AGPAT181), EC 2.3.1.51
   1-octadec-11-enoyl-sn-glycerol 3-phosphate + cis-octadec-11-enoyl-[acyl-carrier protein] (n-C18:1) -> 1,2-dioctadec-11-enoyl-sn-glycerol 3-phosphate + acyl carrier protein  (cytosol)
   Genes: Candidatus_Borkfalki_ceftriaxoniphila_HDS1380.RAST.CDS.2308

95. CDP-diacylglycerol synthetase (n-C18:1) (DASYN181), EC 2.7.7.41
   CTP + H+ + 1,2-dioctadec-11-enoyl-sn-glycerol 3-phosphate -> CDP-1,2-dioctadec-11-enoylglycerol + Diphosphate  (cytosol)
   Genes: Candidatus_Borkfalki_ceftriaxoniphila_HDS1380.RAST.CDS.1161

96. Phosphatidylglycerol synthase (n-C18:1) (PGSA181), EC 2.7.8.5
   CDP-1,2-dioctadec-11-enoylglycerol + Glycerol 3-phosphate -> Phosphatidylglycerophosphate (dioctadec-11-enoyl, n-C18:1) + CMP + H+  (cytosol)
   Genes: Candidatus_Borkfalki_ceftriaxoniphila_HDS1380.RAST.CDS.1869

97. Lysophospholipase L1 (2-acylglycerophosphotidate, n-C18:1) (LPLIPAL1A181), EC 3.1.1.5
   1-octadec-11-enoyl-sn-glycerol 3-phosphate + H2O -> Glycerol 3-phosphate + H+ + octadecenoate (n-C18:1)  (cytosol)
   Genes: Candidatus_Borkfalki_ceftriaxoniphila_HDS1380.RAST.CDS.1521

98. Glycerol-3-Phosphate Dehydrogenase (NAD) (G3PD1), EC 1.1.1.94
   Glycerol 3-phosphate + NAD+ <-> Dihydroxyacetone phosphate + H+ + NADH  (cytosol)
   Genes: Candidatus_Borkfalki_ceftriaxoniphila_HDS1380.RAST.CDS.399

99. Lysophospholipase L1 (2-acylglycerophosphoethanolamine, n-C12:0) (LPLIPAL1E120), EC 3.1.1.5
   1-Acyl-sn-glycero-3-phosphoethanolamine (n-C12:0) + H2O -> laurate + sn-Glycero-3-phosphoethanolamine + H+  (cytosol)
   Genes: Candidatus_Borkfalki_ceftriaxoniphila_HDS1380.RAST.CDS.1521

100. Glycerophosphodiester phosphodiesterase (Glycerophosphoethanolamine) (GPDDA2), EC 3.1.4.46
   sn-Glycero-3-phosphoethanolamine + H2O -> Ethanolamine + Glycerol 3-phosphate + H+  (cytosol)
   Genes: Candidatus_Borkfalki_ceftriaxoniphila_HDS1380.RAST.CDS.137

101. Lysophospholipase L1 (2-acylglycerophosphoethanolamine, n-C14:0) (LPLIPAL1E140), EC 3.1.1.5
   1-Acyl-sn-glycero-3-phosphoethanolamine (n-C14:0) + H2O -> sn-Glycero-3-phosphoethanolamine + H+ + tetradecanoate (n-C14:0)  (cytosol)
   Genes: Candidatus_Borkfalki_ceftriaxoniphila_HDS1380.RAST.CDS.1521

102. Lysophospholipase L1 (2-acylglycerophosphoethanolamine, n-C14:1) (LPLIPAL1E141), EC 3.1.1.5
   1-Acyl-sn-glycero-3-phosphoethanolamine (n-C14:1) + H2O -> sn-Glycero-3-phosphoethanolamine + H+ + tetradecenoate (n-C14:1)  (cytosol)
   Genes: Candidatus_Borkfalki_ceftriaxoniphila_HDS1380.RAST.CDS.1521

103. Lysophospholipase L1 (2-acylglycerophosphoethanolamine, n-C16:0) (LPLIPAL1E160), EC 3.1.1.5
   1-Acyl-sn-glycero-3-phosphoethanolamine (n-C16:0) + H2O -> sn-Glycero-3-phosphoethanolamine + H+ + Hexadecanoate (n-C16:0)  (cytosol)
   Genes: Candidatus_Borkfalki_ceftriaxoniphila_HDS1380.RAST.CDS.1521

104. Lysophospholipase L1 (2-acylglycerophosphoethanolamine, n-C16:1) (LPLIPAL1E161), EC 3.1.1.5
   1-Acyl-sn-glycero-3-phosphoethanolamine (n-C16:1) + H2O -> sn-Glycero-3-phosphoethanolamine + H+ + Hexadecenoate (n-C16:1)  (cytosol)
   Genes: Candidatus_Borkfalki_ceftriaxoniphila_HDS1380.RAST.CDS.1521

105. Lysophospholipase L1 (2-acylglycerophosphoethanolamine, n-C18:0) (LPLIPAL1E180), EC 3.1.1.5
   1-Acyl-sn-glycero-3-phosphoethanolamine (n-C18:0) + H2O -> sn-Glycero-3-phosphoethanolamine + H+ + octadecanoate (n-C18:0)  (cytosol)
   Genes: Candidatus_Borkfalki_ceftriaxoniphila_HDS1380.RAST.CDS.1521

106. Lysophospholipase L1 (2-acylglycerophosphoethanolamine, n-C18:1) (LPLIPAL1E181), EC 3.1.1.5
   1-Acyl-sn-glycero-3-phosphoethanolamine (n-C18:1) + H2O -> sn-Glycero-3-phosphoethanolamine + H+ + octadecenoate (n-C18:1)  (cytosol)
   Genes: Candidatus_Borkfalki_ceftriaxoniphila_HDS1380.RAST.CDS.1521

107. Lysophospholipase L1 (2-acylglycerophosphoglycerol, n-C12:0) (LPLIPAL1G120), EC 3.1.1.5
   1-Acyl-sn-glycero-3-phosphoglycerol (n-C12:0) + H2O -> laurate + Glycerophosphoglycerol + H+  (cytosol)
   Genes: Candidatus_Borkfalki_ceftriaxoniphila_HDS1380.RAST.CDS.1521

108. Glycerophosphodiester phosphodiesterase (Glycerophosphoglycerol) (GPDDA4), EC 3.1.4.46
   Glycerophosphoglycerol + H2O -> Glycerol 3-phosphate + Glycerol + H+  (cytosol)
   Genes: Candidatus_Borkfalki_ceftriaxoniphila_HDS1380.RAST.CDS.137

109. Lysophospholipase L1 (2-acylglycerophosphoglycerol, n-C14:0) (LPLIPAL1G140), EC 3.1.1.5
   1-Acyl-sn-glycero-3-phosphoglycerol (n-C14:0) + H2O -> Glycerophosphoglycerol + H+ + tetradecanoate (n-C14:0)  (cytosol)
   Genes: Candidatus_Borkfalki_ceftriaxoniphila_HDS1380.RAST.CDS.1521

110. Lysophospholipase L1 (2-acylglycerophosphoglycerol, n-C14:1) (LPLIPAL1G141), EC 3.1.1.5
   1-Acyl-sn-glycero-3-phosphoglycerol (n-C14:1) + H2O -> Glycerophosphoglycerol + H+ + tetradecenoate (n-C14:1)  (cytosol)
   Genes: Candidatus_Borkfalki_ceftriaxoniphila_HDS1380.RAST.CDS.1521

111. Lysophospholipase L1 (2-acylglycerophosphoglycerol, n-C16:0) (LPLIPAL1G160), EC 3.1.1.5
   1-Acyl-sn-glycero-3-phosphoglycerol (n-C16:0) + H2O -> Glycerophosphoglycerol + H+ + Hexadecanoate (n-C16:0)  (cytosol)
   Genes: Candidatus_Borkfalki_ceftriaxoniphila_HDS1380.RAST.CDS.1521

112. Lysophospholipase L1 (2-acylglycerophosphoglycerol, n-C16:1) (LPLIPAL1G161), EC 3.1.1.5
   1-Acyl-sn-glycero-3-phosphoglycerol (n-C16:1) + H2O -> Glycerophosphoglycerol + H+ + Hexadecenoate (n-C16:1)  (cytosol)
   Genes: Candidatus_Borkfalki_ceftriaxoniphila_HDS1380.RAST.CDS.1521

113. Lysophospholipase L1 (2-acylglycerophosphoglycerol, n-C18:0) (LPLIPAL1G180), EC 3.1.1.5
   1-Acyl-sn-glycero-3-phosphoglycerol (n-C18:0) + H2O -> Glycerophosphoglycerol + H+ + octadecanoate (n-C18:0)  (cytosol)
   Genes: Candidatus_Borkfalki_ceftriaxoniphila_HDS1380.RAST.CDS.1521

114. Lysophospholipase L1 (2-acylglycerophosphoglycerol, n-C18:1) (LPLIPAL1G181), EC 3.1.1.5
   1-Acyl-sn-glycero-3-phosphoglycerol (n-C18:1) + H2O -> Glycerophosphoglycerol + H+ + octadecenoate (n-C18:1)  (cytosol)
   Genes: Candidatus_Borkfalki_ceftriaxoniphila_HDS1380.RAST.CDS.1521

115. Lysophospholipase L2 (2-acylglycerophosphotidate, n-C12:0) (LPLIPAL2A120), EC 3.1.1.5
   2-dodecanoyl-sn-glycerol 3-phosphate + H2O -> laurate + Glycerol 3-phosphate + 2 H+  (cytosol)
   Genes: Candidatus_Borkfalki_ceftriaxoniphila_HDS1380.RAST.CDS.1521

116. Lysophospholipase L2 (2-acylglycerophosphotidate, n-C14:0) (LPLIPAL2A140), EC 3.1.1.5
   2-tetradecanoyl-sn-glycerol 3-phosphate + H2O -> Glycerol 3-phosphate + 2 H+ + tetradecanoate (n-C14:0)  (cytosol)
   Genes: Candidatus_Borkfalki_ceftriaxoniphila_HDS1380.RAST.CDS.1521

117. Lysophospholipase L2 (2-acylglycerophosphotidate, n-C14:1) (LPLIPAL2A141), EC 3.1.1.5
   2-tetradec-7-enoyl-sn-glycerol 3-phosphate + H2O -> Glycerol 3-phosphate + 2 H+ + tetradecenoate (n-C14:1)  (cytosol)
   Genes: Candidatus_Borkfalki_ceftriaxoniphila_HDS1380.RAST.CDS.1521

118. Lysophospholipase L2 (2-acylglycerophosphotidate, n-C16:0) (LPLIPAL2A160), EC 3.1.1.5
   2-hexadecanoyl-sn-glycerol 3-phosphate + H2O -> Glycerol 3-phosphate + 2 H+ + Hexadecanoate (n-C16:0)  (cytosol)
   Genes: Candidatus_Borkfalki_ceftriaxoniphila_HDS1380.RAST.CDS.1521

119. Lysophospholipase L2 (2-acylglycerophosphotidate, n-C16:1) (LPLIPAL2A161), EC 3.1.1.5
   2-hexadec-9-enoyl-sn-glycerol 3-phosphate + H2O -> Glycerol 3-phosphate + 2 H+ + Hexadecenoate (n-C16:1)  (cytosol)
   Genes: Candidatus_Borkfalki_ceftriaxoniphila_HDS1380.RAST.CDS.1521

120. Lysophospholipase L2 (2-acylglycerophosphotidate, n-C18:0) (LPLIPAL2A180), EC 3.1.1.5
   2-octadecanoyl-sn-glycerol 3-phosphate + H2O -> Glycerol 3-phosphate + 2 H+ + octadecanoate (n-C18:0)  (cytosol)
   Genes: Candidatus_Borkfalki_ceftriaxoniphila_HDS1380.RAST.CDS.1521

121. Lysophospholipase L2 (2-acylglycerophosphotidate, n-C18:1) (LPLIPAL2A181), EC 3.1.1.5
   2-octadec-11-enoyl-sn-glycerol 3-phosphate + H2O -> Glycerol 3-phosphate + 2 H+ + octadecenoate (n-C18:1)  (cytosol)
   Genes: Candidatus_Borkfalki_ceftriaxoniphila_HDS1380.RAST.CDS.1521

122. Lysophospholipase L2 (2-acylglycerophosphoethanolamine, n-C12:0) (LPLIPAL2E120), EC 3.1.1.5
   2-Acyl-sn-glycero-3-phosphoethanolamine (n-C12:0) + H2O -> laurate + sn-Glycero-3-phosphoethanolamine + H+  (cytosol)
   Genes: Candidatus_Borkfalki_ceftriaxoniphila_HDS1380.RAST.CDS.1521

123. Lysophospholipase L2 (2-acylglycerophosphoethanolamine, n-C14:0) (LPLIPAL2E140), EC 3.1.1.5
   2-Acyl-sn-glycero-3-phosphoethanolamine (n-C14:0) + H2O -> sn-Glycero-3-phosphoethanolamine + H+ + tetradecanoate (n-C14:0)  (cytosol)
   Genes: Candidatus_Borkfalki_ceftriaxoniphila_HDS1380.RAST.CDS.1521

124. Lysophospholipase L2 (2-acylglycerophosphoethanolamine, n-C14:1) (LPLIPAL2E141), EC 3.1.1.5
   2-Acyl-sn-glycero-3-phosphoethanolamine (n-C14:1) + H2O -> sn-Glycero-3-phosphoethanolamine + H+ + tetradecenoate (n-C14:1)  (cytosol)
   Genes: Candidatus_Borkfalki_ceftriaxoniphila_HDS1380.RAST.CDS.1521

125. Lysophospholipase L2 (2-acylglycerophosphoethanolamine, n-C16:0) (LPLIPAL2E160), EC 3.1.1.5
   2-Acyl-sn-glycero-3-phosphoethanolamine (n-C16:0) + H2O -> sn-Glycero-3-phosphoethanolamine + H+ + Hexadecanoate (n-C16:0)  (cytosol)
   Genes: Candidatus_Borkfalki_ceftriaxoniphila_HDS1380.RAST.CDS.1521

126. Lysophospholipase L2 (2-acylglycerophosphoethanolamine, n-C16:1) (LPLIPAL2E161), EC 3.1.1.5
   2-Acyl-sn-glycero-3-phosphoethanolamine (n-C16:1) + H2O -> sn-Glycero-3-phosphoethanolamine + H+ + Hexadecenoate (n-C16:1)  (cytosol)
   Genes: Candidatus_Borkfalki_ceftriaxoniphila_HDS1380.RAST.CDS.1521

127. Lysophospholipase L2 (2-acylglycerophosphoethanolamine, n-C18:0) (LPLIPAL2E180), EC 3.1.1.5
   2-Acyl-sn-glycero-3-phosphoethanolamine (n-C18:0) + H2O -> sn-Glycero-3-phosphoethanolamine + H+ + octadecanoate (n-C18:0)  (cytosol)
   Genes: Candidatus_Borkfalki_ceftriaxoniphila_HDS1380.RAST.CDS.1521

128. Lysophospholipase L2 (2-acylglycerophosphoethanolamine, n-C18:1) (LPLIPAL2E181), EC 3.1.1.5
   2-Acyl-sn-glycero-3-phosphoethanolamine (n-C18:1) + H2O -> sn-Glycero-3-phosphoethanolamine + H+ + octadecenoate (n-C18:1)  (cytosol)
   Genes: Candidatus_Borkfalki_ceftriaxoniphila_HDS1380.RAST.CDS.1521

129. Lysophospholipase L2 (2-acylglycerophosphoglycerol, n-C12:0) (LPLIPAL2G120), EC 3.1.1.5
   2-Acyl-sn-glycero-3-phosphoglycerol (n-C12:0) + H2O -> laurate + Glycerophosphoglycerol + H+  (cytosol)
   Genes: Candidatus_Borkfalki_ceftriaxoniphila_HDS1380.RAST.CDS.1521

130. Lysophospholipase L2 (2-acylglycerophosphoglycerol, n-C14:0) (LPLIPAL2G140), EC 3.1.1.5
   2-Acyl-sn-glycero-3-phosphoglycerol (n-C14:0) + H2O -> Glycerophosphoglycerol + H+ + tetradecanoate (n-C14:0)  (cytosol)
   Genes: Candidatus_Borkfalki_ceftriaxoniphila_HDS1380.RAST.CDS.1521

131. Lysophospholipase L2 (2-acylglycerophosphoglycerol, n-C14:1) (LPLIPAL2G141), EC 3.1.1.5
   2-Acyl-sn-glycero-3-phosphoglycerol (n-C14:1) + H2O -> Glycerophosphoglycerol + H+ + tetradecenoate (n-C14:1)  (cytosol)
   Genes: Candidatus_Borkfalki_ceftriaxoniphila_HDS1380.RAST.CDS.1521

132. Lysophospholipase L2 (2-acylglycerophosphoglycerol, n-C16:0) (LPLIPAL2G160), EC 3.1.1.5
   2-Acyl-sn-glycero-3-phosphoglycerol (n-C16:0) + H2O -> Glycerophosphoglycerol + H+ + Hexadecanoate (n-C16:0)  (cytosol)
   Genes: Candidatus_Borkfalki_ceftriaxoniphila_HDS1380.RAST.CDS.1521

133. Lysophospholipase L2 (2-acylglycerophosphoglycerol, n-C16:1) (LPLIPAL2G161), EC 3.1.1.5
   2-Acyl-sn-glycero-3-phosphoglycerol (n-C16:1) + H2O -> Glycerophosphoglycerol + H+ + Hexadecenoate (n-C16:1)  (cytosol)
   Genes: Candidatus_Borkfalki_ceftriaxoniphila_HDS1380.RAST.CDS.1521

134. Lysophospholipase L2 (2-acylglycerophosphoglycerol, n-C18:0) (LPLIPAL2G180), EC 3.1.1.5
   2-Acyl-sn-glycero-3-phosphoglycerol (n-C18:0) + H2O -> Glycerophosphoglycerol + H+ + octadecanoate (n-C18:0)  (cytosol)
   Genes: Candidatus_Borkfalki_ceftriaxoniphila_HDS1380.RAST.CDS.1521

135. Lysophospholipase L2 (2-acylglycerophosphoglycerol, n-C18:1) (LPLIPAL2G181), EC 3.1.1.5
   2-Acyl-sn-glycero-3-phosphoglycerol (n-C18:1) + H2O -> Glycerophosphoglycerol + H+ + octadecenoate (n-C18:1)  (cytosol)
   Genes: Candidatus_Borkfalki_ceftriaxoniphila_HDS1380.RAST.CDS.1521